S77_minglc_871_04-11-2021 (andreas-wagner-uzh/community-assembly-2022): Glyoxylate and dicarboxylate metabolism
Organism: an organism or community that the file does not name
13 reactions.
The model file names no subsystems; reactions are grouped by the subsystem or pathway that their identifiers have in BiGG, VMH, KEGG or MetaCyc, so a group may be only a fragment of its pathway.

reaction | equation | compartment | EC | gene rule | PMID
R01390: rxn01012 | Dihydroxyfumarate => CO2 + hpyr | cytosol | - | - | -
R01393: Hydroxypyruvate carboxy-lyase | hpyr => CO2 + gcald | cytosol | - | - | -
R01749: D-Glycerate:NAD+ oxidoreductase (carboxylating) | NAD + CO2 + glyc-R => NADH + H+ + Oxaloglycolate | cytosol | - | - | -
R06180: tartrate dehydrogenase | NAD + tartr-L <=> NADH + H+ + Oxaloglycolate | cytosol | - | - | -
R01221: glycine synthase | NADH + CO2 + NH3 + H+ + 5-10-Methylenetetrahydrofolate => NAD + Glycine + Tetrahydrofolate | cytosol | - | - | -
R00473: (3S)-3-Carboxy-3-hydroxypropanoyl-CoA glyoxylate-lyase | Malyl-CoA <=> Acetyl-CoA + glx | cytosol | - | - | -
R00466: Glyoxylate:oxygen oxidoreductase | H2O + O2 + glx => H2O2 + oxa | cytosol | - | - | -
R01559: Succinyl-CoA:oxalate CoA-transferase | Succinyl-CoA + oxa <=> Succinate + oxalcoa | cytosol | - | - | -
R01908: Oxalyl-CoA carboxy-lyase | oxalcoa => CO2 + forcoa | cytosol | - | - | -
R01558: Oxalate:CoA ligase (AMP-forming) | ATP + CoA + oxa => PPi + AMP + oxalcoa | cytosol | - | - | -
R03127: Dihydroxyfumarate carboxy-lyase | Dihydroxyfumarate => CO2 + 2h3oppan | cytosol | - | - | -
R01977: (R)-3-Hydroxybutanoyl-CoA:NADP+ oxidoreductase | NADP + (R)-3-Hydroxybutanoyl-CoA <=> NADPH + H+ + aacoa | cytosol | - | - | -
R00475: (S)-2-Hydroxy-acid:oxygen 2-oxidoreductase | O2 + glyclt => H2O2 + glx | cytosol | - | - | -